43770.575 (emmamglass/PATHGENN): Selenocompound metabolism
Organism: Corynebacterium striatum
8 reactions and 24 genes.
The model file names no subsystems; reactions are grouped by the subsystem or pathway that their identifiers have in BiGG, VMH, KEGG or MetaCyc, so a group may be only a fragment of its pathway.
Identifiers like alus:STSP2_01044 are KEGG genes, often of other species, which seem to stand in for this genome's matching genes.

1. ATP:selenate adenylyltransferase, EC 2.7.7.4
   Selenate + ATP ⇌ PPi + Adenylylselenate  (cytosol)
   Genes: alus:STSP2_01044 or pcay:FRD00_13355 or aol:S58_11700 or xau:Xaut_1400 or azz:DEW08_13305 or mgy:MGMSRv2__0471 or csp:WM42_1680 or car:cauri_2333 or bbt:BBta_6984 or rpe:RPE_1761

2. Hydrogen selenide:NADP+ oxidoreductase, EC 1.8.1.-, 1.8.1.9
   Selenite + 3 NADPH + 4 H+ ⇌ Selenide + 3 H2O + 3 NADP  (cytosol)
   Genes: eol:Emtol_0224 or nad:NCTC11293_04798 or alm:AO498_04735 or cstr:CBE89_01175 or tfa:BW733_11380 or rop:ROP_71870 or tpr:Tpau_2496

3. Selenide,Water Dikinase, EC 2.7.9.3
   H2O + ATP + Selenide ⇌ Phosphate + AMP + H+ + Selenophosphate  (cytosol)
   Genes: cstr:CBE89_08750

4. Selenocysteine synthase, EC 2.9.1.1
   Selenophosphate + L-Seryl-tRNA(Sec) ⇌ L-Selenocysteinyl-tRNA(Sec) + Phosphate + 2 H+  (cytosol)
   Genes: cstr:CBE89_08740

5. methaneselenol:NADP+ oxidoreductase, EC 1.8.1.9
   Methylselenic acid + 2 NADPH + 3 H+ ⇌ Methaneselenol + 2 H2O + 2 NADP  (cytosol)
   Genes: eol:Emtol_0224 or nad:NCTC11293_04798 or alm:AO498_04735 or cstr:CBE89_01175 or tfa:BW733_11380 or rop:ROP_71870 or tpr:Tpau_2496

6. O-phosphorylhomoserine phosphate-lyase (adding selenocysteine), EC 2.5.1.48
   Selenocysteine + O-Phosphorylhomoserine ⇌ Phosphate + Selenocystathionine  (cytosol)
   Genes: car:cauri_2045

7. Selenocystathionine L-homocysteine-lyase (deaminating), EC 4.4.1.8
   Selenocystathionine + H2O ⇌ NH3 + Pyruvate + Selenohomocysteine  (cytosol)
   Genes: cstr:CBE89_04260

8. 5-methyltetrahydropteroyltri-L-glutamate:L-selenohomocysteine Se-methyltransferase, EC 2.1.1.13, 2.1.1.14
   Selenohomocysteine + 5-Methyltetrahydropteroyltri-L-glutamate ⇌ Tetrahydropteroyltri-L-glutamate + Selenomethionine  (cytosol)
   Genes: cstr:CBE89_00990 or gry:D7I44_01340 or cstr:CBE89_05210